# Glycerophospholipid metabolism - Agrobacterium sp. CGMCC 11546
KEGG pathway agrc00564
Organism: Agrobacterium sp. CGMCC 11546 (Prokaryotes > Bacteria > Alphaproteobacteria > Agrobacterium)
Genes are placed on KEGG's reference pathway by orthology. The organism may not use every step.
Only part of this genome's gene assignments is listed here.
Class: Metabolism > Lipid metabolism

## Reactions
  CDP-diacylglycerol => Phosphatidylserine. CDP-diacylglycerol + L-Serine <=> CMP + Phosphatidylserine (R01800, EC 2.7.8.8). Catalysed by CDP-diacylglycerol---serine O-phosphatidyltransferase: pssA (GSF67_04015).
  sn-Glycerol 3-phosphate => 1-Acyl-sn-glycerol 3-phosphate. Acyl phosphate + sn-Glycerol 3-phosphate <=> 1-Acyl-sn-glycerol 3-phosphate + Orthophosphate (R12241, EC 2.3.1.275). Catalysed by acyl phosphate:glycerol-3-phosphate acyltransferase: plsY (GSF67_05210).
  CDP-diacylglycerol => Phosphatidylglycerophosphate. CDP-diacylglycerol + sn-Glycerol 3-phosphate <=> CMP + Phosphatidylglycerophosphate (R01801, EC 2.7.8.5). Catalysed by CDP-diacylglycerol---glycerol-3-phosphate 3-phosphatidyltransferase: pgsA (GSF67_04350).

## Modules complete in this genome
  Phosphatidylethanolamine (PE) biosynthesis, PA => PS => PE (M00093)
